One subsystem of GCA_002959915.1 (dienerlab/2026_strain_course), a genome-scale metabolic model of an organism or community that the file does not name: 23 reactions and 1 gene.

reaction | equation | compartment | EC | gene rule | PMID
2,5-dioxopentanoate:NADP+ 5-oxidoreductase | H2O + NADP + 2,5-Dioxopentanoate ⇌ 2 H+ + NADPH + 2-Oxoglutarate | cytosol | 1.2.1.3 | PPDE01000006_1_64 | -
Acetaldehyde:NAD+ oxidoreductase | H2O + NAD + Acetaldehyde → 2 H+ + NADH + Acetate | cytosol | 1.2.1.3 | PPDE01000006_1_64 | -
3-aminopropanal:NAD+ oxidoreductase | 2 H+ + NADH + beta-Alanine ⇌ H2O + NAD + 3-Aminopropanal | cytosol | 1.2.1.3 | PPDE01000006_1_64 | -
D-Glyceraldehyde:NAD+ oxidoreductase | H2O + NAD + D-Glyceraldehyde → 2 H+ + NADH + Glycerate | cytosol | 1.2.1.3 | PPDE01000006_1_64 | -
4-Aminobutyraldehyde:NAD+ oxidoreductase | H2O + NADP + 4-Aminobutanal → 2 H+ + NADPH + GABA | cytosol | 1.2.1.3 | PPDE01000006_1_64 | -
4-aminobutanal:NAD+ 1-oxidoreductase | H2O + NAD + 4-Aminobutanal → 2 H+ + NADH + GABA | cytosol | 1.2.1.3 | PPDE01000006_1_64 | -
Indole-3-acetaldehyde:NAD+ oxidoreductase | H2O + NAD + Indoleacetaldehyde ⇌ 2 H+ + NADH + Indoleacetate | cytosol | 1.2.1.3 | PPDE01000006_1_64 | -
2-Propyn-1-al:NAD+ oxidoreductase | H2O + NAD + 2-Propyn-1-al ⇌ 2 H+ + NADH + Propynoate | cytosol | 1.2.1.3 | PPDE01000006_1_64 | -
D-Glucuronolactone:NAD+ oxidoreductase | 2 H2O + NAD + Glucurone → 3 H+ + NADH + D-Glucarate | cytosol | 1.2.1.3 | PPDE01000006_1_64 | -
4-Trimethylammoniobutanal:NAD+ 1-oxidoreductase | H2O + NAD + 4-Trimethylammoniobutanal ⇌ 2 H+ + NADH + gamma-butyrobetaine | cytosol | 1.2.1.3 | PPDE01000006_1_64 | -
3,4-Dihydroxyphenylacetaldehyde:NAD+ oxidoreductase | H2O + NAD + Protocatechuatealdehyde ⇌ 2 H+ + NADH + Homoprotocatechuate | cytosol | 1.2.1.3 | PPDE01000006_1_64 | -
(S)-Methylmalonate semialdehyde:NAD+ oxidoreductase | H2O + NAD + 3-Oxo-2-methylpropanoate ⇌ 2 H+ + NADH + Methylmalonate | cytosol | 1.2.1.3 | PPDE01000006_1_64 | -
Imidazole acetaldehyde:NAD+ oxidoreductase | H2O + NAD + Imidazole acetaldehyde ⇌ 2 H+ + NADH + 4-Imidazoleacetate | cytosol | 1.2.1.3 | PPDE01000006_1_64 | -
3alpha,7alpha-Dihydroxy-5beta-cholestan-26-al:NAD+ oxidoreductase | H2O + NAD + 3alpha,7alpha-Dihydroxy-5beta-cholestan-26-al ⇌ 2 H+ + NADH + 3alpha,7alpha-Dihydroxy-5beta-cholestanate | cytosol | 1.2.1.3 | PPDE01000006_1_64 | -
3,4-Dihydroxymandelaldehyde:NAD+ oxidoreductase | H2O + NAD + 3,4-Dihydroxymandelaldehyde ⇌ 2 H+ + NADH + Dihydroxymandelic acid | cytosol | 1.2.1.3 | PPDE01000006_1_64 | -
3-Methoxy-4-hydroxyphenylglycolaldehyde:NAD+ oxidoreductase | H2O + NAD + 3-Methoxy-4-hydroxyphenylglycolaldehyde ⇌ 2 H+ + NADH + Vanillylmandelic acid | cytosol | 1.2.1.3 | PPDE01000006_1_64 | -
5-Hydroxyindoleacetaldehyde:NAD+ oxidoreductase | H2O + NAD + 5-Hydroxyindoleacetaldehyde ⇌ 2 H+ + NADH + 5-Hydroxyindoleacetate | cytosol | 1.2.1.3 | PPDE01000006_1_64 | -
N4-Acetylaminobutanal:NAD+ oxidoreductase | H2O + NAD + N4-Acetylaminobutanal ⇌ 2 H+ + NADH + 4-Acetamidobutanoate | cytosol | 1.2.1.3 | PPDE01000006_1_64 | -
Chloroacetaldehyde:NAD+ oxidoreductase | H2O + NAD + 2-Chloroethanal ⇌ 2 H+ + NADH + Chloroacetic acid | cytosol | 1.2.1.3 | PPDE01000006_1_64 | -
Aldehyde:NAD+ oxidoreductase | H2O + NAD + Perillaldehyde ⇌ 2 H+ + NADH + Perillic acid | cytosol | 1.2.1.3 | PPDE01000006_1_64 | -
1-octanal dehydrogenase (NAD+) | H2O + NAD + octanal ⇌ 2 H+ + NADH + octanoate | cytosol | 1.2.1.3 | PPDE01000006_1_64 | -
fatty aldehyde dehydrogenase | H2O + NAD + 1-Octanal ⇌ 2 H+ + NADH + octanoate | cytosol | 1.2.1.3 | PPDE01000006_1_64 | -
3-Butyn-1-al:NAD+ oxidoreductase | H2O + NAD + 3-Butyn-1-al ⇌ 2 H+ + NADH + 3-Butynoate | cytosol | 1.2.1.3 | PPDE01000006_1_64 | -

Subsystem: limonene degradation IV (anaerobic)